One subsystem of AGORA2 Blautia nov ERR1022378, a genome-scale metabolic model of Blautia nov ERR1022378, version 2.01: 11 reactions and 10 genes.

1. adenylsuccinate lyase, EC 4.3.2.2
   N6-(1,2-Dicarboxyethyl)-AMP <=> AMP + Fumarate  (cytosol)
   Genes: ERR1022378.contigs.RAST.CDS.3262
   Rhea 16856; KEGG R01083; MetaNetX MNXR95493

2. adenylosuccinate lyase, EC 4.3.2.2
   (S)-2-[5-Amino-1-(5-phospho-D-ribosyl)imidazole-4-carboxamido]succinate <=> 5-Amino-1-(5-Phospho-D-ribosyl)imidazole-4-carboxamide + Fumarate  (cytosol)
   Genes: ERR1022378.contigs.RAST.CDS.3262
   MetaNetX MNXR95494

3. Phosphoribosylaminoimidazolecarboxamide Formyltransferase, EC 2.1.2.3
   10-Formyltetrahydrofolate + 5-Amino-1-(5-Phospho-D-ribosyl)imidazole-4-carboxamide <=> 5-Formamido-1-(5-phospho-D-ribosyl)imidazole-4-carboxamide + 5,6,7,8-Tetrahydrofolate  (cytosol)
   Genes: ERR1022378.contigs.RAST.CDS.2592 and ERR1022378.contigs.RAST.CDS.2592
   Rhea 22195; KEGG R04560; MetaNetX MNXR95639

4. IMP Cyclohydrolase, EC 2.1.2.3, 3.5.4.10
   H2O + IMP <=> 5-Formamido-1-(5-phospho-D-ribosyl)imidazole-4-carboxamide  (cytosol)
   Genes: ERR1022378.contigs.RAST.CDS.2592 and ERR1022378.contigs.RAST.CDS.2592
   Rhea 18448; KEGG R01127; MetaNetX MNXR100783

5. Glutamine Phosphoribosyldiphosphate Amidotransferase, EC 2.4.2.14
   L-glutamine + H2O + 5-Phospho-alpha-D-ribose 1-diphosphate => L-glutamate + Diphosphate + 5-Phospho-beta-D-ribosylamine  (cytosol)
   Genes: ERR1022378.contigs.RAST.CDS.2579 or ERR1022378.contigs.RAST.CDS.2745
   Rhea 14908; KEGG R01072; MetaNetX MNXR100287

6. phosphoribosylglycinamide synthetase, EC 6.3.4.13
   ATP + Glycine + 5-Phospho-beta-D-ribosylamine => ADP + N1-(5-Phospho-D-ribosyl)glycinamide + H+ + phosphate  (cytosol)
   Genes: ERR1022378.contigs.RAST.CDS.1874
   MetaNetX MNXR69784

7. phosphoribosylglycinamide formyltransferase, irreversible, EC 2.1.2.2
   10-Formyltetrahydrofolate + N1-(5-Phospho-D-ribosyl)glycinamide => N2-Formyl-N1-(5-phospho-D-ribosyl)glycinamide + H+ + 5,6,7,8-Tetrahydrofolate  (cytosol)
   Genes: ERR1022378.contigs.RAST.CDS.1873
   MetaNetX MNXR2551

8. Phosphoribosylformylglycinamidine Synthase, EC 6.3.5.3
   ATP + N2-Formyl-N1-(5-phospho-D-ribosyl)glycinamide + L-glutamine + H2O => ADP + 2-(Formamido)-N1-(5-phospho-D-ribosyl)acetamidine + L-glutamate + H+ + phosphate  (cytosol)
   Genes: unknown gene and ERR1022378.contigs.RAST.CDS.3339 and ERR1022378.contigs.RAST.CDS.3339
   MetaNetX MNXR103165

9. phosphoribosylaminoimidazole synthase, EC 6.3.3.1
   ATP + 2-(Formamido)-N1-(5-phospho-D-ribosyl)acetamidine => ADP + 5-amino-1-(5-phospho-D-ribosyl)imidazole + 2 H+ + phosphate  (cytosol)
   Genes: ERR1022378.contigs.RAST.CDS.1872
   MetaNetX MNXR103157

10. Phosphoribosylaminoimidazole carboxylase, EC 4.1.1.21
   5-amino-1-(5-phospho-D-ribosyl)imidazole + ATP + Bicarbonate => 5-amino-1-(5-phospho-D-ribosyl)imidazole-4-carboxylate + ADP + H+ + phosphate  (cytosol)
   Genes: unknown gene and ERR1022378.contigs.RAST.CDS.1871
   MetaNetX MNXR79878

11. phosphoribosylaminoimidazolesuccinocarboxamide synthase, EC 6.3.2.6
   5-amino-1-(5-phospho-D-ribosyl)imidazole-4-carboxylate + L-aspartate + ATP => (S)-2-[5-Amino-1-(5-phospho-D-ribosyl)imidazole-4-carboxamido]succinate + ADP + H+ + phosphate  (cytosol)
   Genes: ERR1022378.contigs.RAST.CDS.2308
   MetaNetX MNXR103158

Subsystem: Purine synthesis